EMBL GEMs Bacillus massiliogorillae G2: Folate Metabolism
Organism: Bacillus massiliogorillae G2
10 reactions and 10 genes.
The model file names no subsystems; reactions are grouped by the subsystem or pathway that their identifiers have in BiGG, VMH, KEGG or MetaCyc, so a group may be only a fragment of its pathway.

1. Alkaline phosphatase  Dihydroneopterin, EC 3.1.3.1
   2-Amino-4-hydroxy-6-(erythro-1,2,3-trihydroxypropyl)dihydropteridine triphosphate + 3 H2O -> Dihydroneopterin + 2 H+ + 3 Phosphate  (cytosol)
   Genes: WP_042345188.1

2. Dihydrofolate reductase
   7,8-Dihydrofolate + NADP+ <-> NADPH + Folate  (cytosol)
   Genes: WP_042346638.1

3. Glycolaldehyde dehydrogenase, EC 1.2.1.21
   Glycolaldehyde + H2O + NAD+ -> Glycolate + 2 H+ + NADH  (cytosol)
   Genes: WP_042346199.1 or WP_042347762.1

4. 2-amino-4-hydroxy-6-hydroxymethyldihydropteridine diphosphokinase
   ATP + 2 Amino 4 hydroxy 6 hydroxymethyl 7 8 dihydropteridine -> AMP + H+ + 2 Amino 4 hydroxy 6 hydroxymethyl 7 8 dihydropteridine diphosphate  (cytosol)
   Genes: WP_042353234.1

5. Dihydropteroate synthase, EC 2.5.1.15
   4-Aminobenzoate + 2 Amino 4 hydroxy 6 hydroxymethyl 7 8 dihydropteridine diphosphate -> Dihydropteroate + Diphosphate  (cytosol)
   Genes: WP_042353238.1

6. Methylenetetrahydrofolate dehydrogenase (NADP), EC 1.5.1.5
   5,10-Methylenetetrahydrofolate + NADP+ <-> 5,10-Methenyltetrahydrofolate + NADPH  (cytosol)
   Genes: WP_042346037.1

7. Methenyltetrahydrofolate cyclohydrolase, EC 3.5.4.9
   H2O + 5,10-Methenyltetrahydrofolate <-> 10-Formyltetrahydrofolate + H+  (cytosol)
   Genes: WP_042346037.1 or WP_042346604.1

8. Formyltetrahydrofolate deformylase, EC 3.5.1.10
   10-Formyltetrahydrofolate + H2O -> Formate + H+ + 5,6,7,8-Tetrahydrofolate  (cytosol)
   Genes: WP_042352997.1

9. Formate-tetrahydrofolate ligase, EC 6.3.4.3
   ATP + Formate + 5,6,7,8-Tetrahydrofolate -> 10-Formyltetrahydrofolate + ADP + Phosphate  (cytosol)
   Genes: WP_042346604.1

10. 5 10 methylenetetrahydrofolatereductase  NADPH, EC 1.5.1.20
   2 H+ + 5,10-Methylenetetrahydrofolate + NADPH -> 5-Methyltetrahydrofolate + NADP+  (cytosol)
   Genes: WP_081707561.1